B_thetaiotaomicron_VPI5482 (cumbof/muODE): polyphosphate metabolism
Organism: an organism or community that the file does not name
3 reactions and 2 genes.

- ATP + PPi <=> ADP + Triphosphate in the cytosol. polyphosphate kinase (EC 2.7.4.1), encoded by NC_004663_1_2072 or NC_004663_1_549.
- H2O + Guanosine 5'-triphosphate,3'-diphosphate => H+ + Phosphate + Guanosine 3',5'-bis(diphosphate) in the cytosol. Guanosine 3'-diphosphate 5'-triphosphate 5'-phosphohydrolase (EC 3.6.1.40), no gene assigned.
- ATP + Phosphate => ADP + PPi in the cytosol. polyphosphate kinase (EC 2.7.4.1), encoded by NC_004663_1_2072 or NC_004663_1_549.